One subsystem of 912594.4 (emmamglass/ProbioticsAndWomensHealth), a genome-scale metabolic model of Mycolicibacterium iranicum: 8 reactions and 6 genes.
The model file names no subsystems; reactions are grouped by the subsystem or pathway that their identifiers have in BiGG, VMH, KEGG or MetaCyc, so a group may be only a fragment of its pathway.
Gene identifiers with a prefix, such as ccro:CMC5_043940, appear to be sequence matches in KEGG and can belong to other species.

1. (5Z,13E)-(15S)-9alpha,11alpha,15-trihydroxyprosta-5,13-, EC 1.1.1.184, 1.1.1.189
   Dinoprostone + NADPH + H+ <=> PGF2a + NADP  (cytosol)
   Genes: ccro:CMC5_043940

2. Arachidonate:oxygen oxidoreductase, EC 1.14.99.1
   Arachidonate + 2 O2 <=> PGG2  (cytosol)
   Genes: mva:Mvan_3099 or mno:Mnod_6498

3. 5,6-EET hydrolase, EC 3.3.2.10
   5,6-DHET => 5,6-EET + H2O  (cytosol)
   Genes: kbs:EPA93_04525 or tbh:Tbon_07320

4. 11,12-EET hydrolase, EC 3.3.2.10
   11,12-DHET => 11,12-EET + H2O  (cytosol)
   Genes: kbs:EPA93_04525 or tbh:Tbon_07320

5. 8,9-EET hydrolase, EC 3.3.2.10
   8,9-DHET => 8,9-EET + H2O  (cytosol)
   Genes: kbs:EPA93_04525 or tbh:Tbon_07320

6. 14,15-EET hydrolase, EC 3.3.2.10
   14,15-DHET => 14,15-EET + H2O  (cytosol)
   Genes: kbs:EPA93_04525 or tbh:Tbon_07320

7. Glutathione: 15-HPETE oxidoreductase, EC 1.11.1.9
   15(S)-HPETE + 2 GSH => Oxidized glutathione + 15(S)-HETE + H2O  (cytosol)
   Genes: mvq:MYVA_5020

8. Glutathione: 5-HPETE oxidoreductase, EC 1.11.1.9
   5(S)-HPETE + 2 GSH => 5-HETE + H2O + Oxidized glutathione  (cytosol)
   Genes: mvq:MYVA_5020

Subsystem: Arachidonic acid metabolism